One subsystem of KBase model GCF_000185805.1, a genome-scale metabolic model of Thermovibrio ammonificans HB-1: 8 reactions and 8 genes.
The model file names no subsystems; reactions are grouped by the subsystem or pathway that their identifiers have in BiGG, VMH, KEGG or MetaCyc, so a group may be only a fragment of its pathway.

1. ATP:D-ribose 5-phosphotransferase, EC 2.7.1.15
   ATP + D-Ribose <=> ADP + H+ + ribose-5-phosphate  (cytosol)
   Genes: THEAM_RS08590

2. D-ribose-5-phosphate aldose-ketose-isomerase, EC 5.3.1.6
   ribose-5-phosphate <=> D-Ribulose5-phosphate  (cytosol)
   Genes: THEAM_RS06135

3. D-Ribulose-5-phosphate 3-epimerase, EC 5.1.3.1
   D-Ribulose5-phosphate <=> D-Xylulose5-phosphate  (cytosol)
   Genes: THEAM_RS01985

4. Sedoheptulose-7-phosphate:D-glyceraldehyde-3-phosphate glycolaldehyde transferase, EC 2.2.1.1
   Glyceraldehyde3-phosphate + Sedoheptulose7-phosphate <=> ribose-5-phosphate + D-Xylulose5-phosphate  (cytosol)
   Genes: THEAM_RS00760 or THEAM_RS00755

5. ATP:D-ribose-5-phosphate diphosphotransferase, EC 2.7.6.1
   ATP + ribose-5-phosphate <=> AMP + H+ + PRPP  (cytosol)
   Genes: THEAM_RS01990

6. 2-deoxy-D-ribose-5-phosphate acetaldehyde-lyase (D-glyceraldehyde-3-phosphate-forming), EC 4.1.2.4
   deoxyribose-5-phosphate <=> Acetaldehyde + Glyceraldehyde3-phosphate  (cytosol)
   Genes: THEAM_RS06020

7. sedoheptulose-7-phosphate:D-glyceraldehyde-3-phosphate glyceronetransferase, EC 2.2.1.2
   Glyceraldehyde3-phosphate + Sedoheptulose7-phosphate <=> D-fructose-6-phosphate + D-Erythrose4-phosphate  (cytosol)
   Genes: THEAM_RS06550

8. Deoxyribokinase, EC 2.7.1.15
   ADP + H+ + deoxyribose-5-phosphate <=> ATP + Thyminose  (cytosol)
   Genes: THEAM_RS08590

Subsystem: Pentose phosphate pathway